Pathway: Nitrogen cycle - Corynebacterium pelargi
KEGG pathway cpeg01310
Organism: Corynebacterium pelargi (Prokaryotes > Bacteria > Actinomycetota > Corynebacterium)
Derived from the reference map by orthology, which does not show that the pathway is active here.
Class: Pathway map

[Denitrification, nitrate => nitrogen (module M00529, partly present)]
1. Nitrate => Nitrite. Nitrite + Acceptor + H2O <=> Nitrate + Reduced acceptor (R00798, EC 1.7.99.-). Catalysed by nitrate reductase / nitrite oxidoreductase, alpha subunit: narG (CPELA_06675); nitrate reductase / nitrite oxidoreductase, beta subunit: narY (CPELA_06680); nitrate reductase gamma subunit: narX2 (CPELA_06690).
2. Nitrite => Nitric oxide. Nitric oxide + H2O + Ferricytochrome c <=> Nitrite + Ferrocytochrome c + H+ (R00783, EC 1.7.2.1). Catalysed by nitrite reductase (NO-forming): aniA (CPELA_00730). Alternatively: Nitric oxide + H2O + Oxidized azurin <=> Nitrite + Reduced azurin + H+ (R00785, EC 1.7.2.1). Catalysed by nitrite reductase (NO-forming): aniA.
3. Nitric oxide => Nitrous oxide. 2 Nitric oxide + 2 Ferrocytochrome c + 2 H+ <=> Nitrous oxide + 2 Ferricytochrome c + H2O (R00294, EC 1.7.2.5). Catalysed by nitric oxide reductase subunit B: norB (CPELA_10500).
4. Nitrous oxide => Nitrogen. Reaction R02804. No gene is listed for this step.

[Further reactions]
  Nitrate => Nitrite. Nitrate + Hydroquinone <=> Nitrite + Quinone + H2O (R09497, EC 1.7.5.1). Catalysed by nitrate reductase / nitrite oxidoreductase, alpha subunit: narG; nitrate reductase / nitrite oxidoreductase, beta subunit: narY; nitrate reductase gamma subunit: narX2.
